Nostoc-punctiforme (paromita98/RECONSTRUCTION-OF-GENOME-SCALE-METABOLIC-MODEL): TYR-DEG-4HPAC
Organism: Nostoc punctiforme
21 reactions and 3 genes.

1. L-tyrosine carboxy-lyase (tyramine-forming) (rxn00529_c0), EC 4.1.1.28, 4.1.1.25
   H+ + L-Tyrosine → CO2 + Tyramine  (cytosol)

2. Tyramine:oxygen oxidoreductase(deaminating)(flavin-containing) (rxn01715_c0), EC 1.4.3.21, 1.4.3.4, 1.4.3.9
   H2O + O2 + Tyramine → H2O2 + NH3 + 4-Hydroxyphenylacetaldehyde  (cytosol)
   Genes: NC_010628_1_6115569_6113656

3. 4-Hydroxyphenylacetaldehyde:NAD+ oxidoreductase (rxn01943_c0), EC 1.2.1.53
   H2O + NAD + 4-Hydroxyphenylacetaldehyde ⇌ 2 H+ + NADH + 4-Hydroxyphenylacetate  (cytosol)
   Genes: NC_010628_1_1438391_1439881 or NC_010628_1_5750450_5749086

4. 3,4-Dihydroxy-L-phenylalanine carboxy-lyase (rxn01499_c0), EC 4.1.1.28, 4.1.1.25
   H+ + L-Dopa → CO2 + Dopamine  (cytosol)

5. 4-(2-Aminoethyl)-1,2-benzenediol:oxygen oxidoreductase(deaminating)(flavin-containing) (rxn02993_c0), EC 1.4.3.21, 1.4.3.4, 1.4.3.9
   H2O + O2 + Dopamine → H2O2 + NH3 + Protocatechuatealdehyde  (cytosol)
   Genes: NC_010628_1_6115569_6113656

6. Tryptamine:oxygen oxidoreductase(deaminating)(flavin-containing) (rxn01564_c0), EC 1.4.3.22
   H2O + O2 + Tryptamine → H2O2 + NH3 + Indoleacetaldehyde  (cytosol)
   Genes: NC_010628_1_6115569_6113656

7. Aminoacetone:oxygen oxidoreductase(deaminating)(flavin-containing) (rxn01833_c0), EC 1.4.3.21, 1.4.3.4, 1.4.3.9
   H2O + O2 + Aminoacetone → H2O2 + NH3 + 2-Oxopropanal  (cytosol)
   Genes: NC_010628_1_6115569_6113656

8. 4-[(1R)-2-Amino-1-hydroxyethyl]-1,2-benzenediol:oxygen oxidoreductase(deaminating)(flavin-containing) (rxn01836_c0), EC 1.4.3.21, 1.4.3.4, 1.4.3.9
   H2O + O2 + Arterenol → H2O2 + NH3 + 3,4-Dihydroxymandelaldehyde  (cytosol)
   Genes: NC_010628_1_6115569_6113656

9. Phenethylamine:oxygen oxidoreductase (deaminating) (rxn01903_c0), EC 1.4.3.21, 1.4.3.4, 1.4.3.9
   H2O + O2 + Phenethylamine → H2O2 + NH3 + alpha-Tolualdehyde  (cytosol)
   Genes: NC_010628_1_6115569_6113656

10. 5-Hydroxytryptamine:oxygen oxidoreductase(deaminating)(flavin-containing) (rxn02081_c0), EC 1.4.3.21, 1.4.3.4, 1.4.3.9
   H2O + O2 + Serotonin → H2O2 + NH3 + 5-Hydroxyindoleacetaldehyde  (cytosol)
   Genes: NC_010628_1_6115569_6113656

11. 4-[(1R)-1-Hydroxy-2-(methylamino)ethyl]-1,2-benzenediol:oxygen oxidoreductase(deaminating)(flavin-containing) (rxn02087_c0), EC 1.4.3.21, 1.4.3.4, 1.4.3.9
   H2O + O2 + L-Adrenaline → H2O2 + 3,4-Dihydroxymandelaldehyde + Methanamine  (cytosol)
   Genes: NC_010628_1_6115569_6113656

12. N-Acetylputrescine:oxygen oxidoreductase(deaminating)(flavin-containing) (rxn02826_c0), EC 1.4.3.21, 1.4.3.4, 1.4.3.9
   H2O + O2 + N-Acetylputrescine → H2O2 + NH3 + N4-Acetylaminobutanal  (cytosol)
   Genes: NC_010628_1_6115569_6113656

13. N-Methylhistamine:oxygen oxidoreductase (deaminating) (copper-containing) (rxn03195_c0), EC 1.4.3.21, 1.4.3.4, 1.4.3.9
   H2O + O2 + 3-Methylhistamine → H2O2 + NH3 + Methylimidazoleacetaldehyde  (cytosol)
   Genes: NC_010628_1_6115569_6113656

14. 3-Methoxytyramine:oxygen oxidoreductase (deaminating) (copper-containing) (rxn03342_c0), EC 1.4.3.21, 1.4.3.4, 1.4.3.9
   H2O + O2 + 3-Methoxytyramine → H2O2 + NH3 + 3-Methoxy-4-hydroxyphenylacetaldehyde  (cytosol)
   Genes: NC_010628_1_6115569_6113656

15. L-Normetanephrine:oxygen oxidoreductase (deaminating) (copper-containing) (rxn03345_c0), EC 1.4.3.21, 1.4.3.4, 1.4.3.9
   H2O + O2 + L-Normetanephrine → H2O2 + NH3 + 3-Methoxy-4-hydroxyphenylglycolaldehyde  (cytosol)
   Genes: NC_010628_1_6115569_6113656

16. L-Metanephrine:oxygen oxidoreductase (deaminating) (flavin-containing) (rxn03346_c0), EC 1.4.3.21, 1.4.3.4, 1.4.3.9
   H2O + O2 + L-Metanephrine → H2O2 + Methanamine + 3-Methoxy-4-hydroxyphenylglycolaldehyde  (cytosol)
   Genes: NC_010628_1_6115569_6113656

17. 3-Hydroxykynurenamine:oxygen oxidoreductase(deaminating)(flavin-containing) (rxn03358_c0), EC 1.4.3.21, 1.4.3.4, 1.4.3.9
   O2 + 3-Hydroxykynurenamine → H2O2 + NH3 + Quinoline-4,8-diol  (cytosol)
   Genes: NC_010628_1_6115569_6113656

18. 5-Hydroxykynurenamine:oxygen oxidoreductase(deaminating)(flavin-containing) (rxn03359_c0), EC 1.4.3.21, 1.4.3.4, 1.4.3.9
   O2 + 5-Hydroxykynurenamine → H2O2 + NH3 + Quinoline-4,6-diol  (cytosol)
   Genes: NC_010628_1_6115569_6113656

19. didemethylcitalopram:oxygen oxidoreductase(deaminating)(flavin-containing) (rxn11875_c0), EC 1.4.3.21, 1.4.3.4, 1.4.3.9
   H2O + O2 + Didemethylcitalopram → H2O2 + NH3 + Citalopram aldehyde  (cytosol)
   Genes: NC_010628_1_6115569_6113656

20. Citalopram:oxygen oxidoreductase(deaminating)(flavin-containing) (rxn12038_c0), EC 1.4.3.21, 1.4.3.4, 1.4.3.9
   H2O + O2 + Citalopram → H2O2 + Citalopram aldehyde + (CH3)2NH  (cytosol)
   Genes: NC_010628_1_6115569_6113656

21. Demethylcitalopram:oxygen oxidoreductase(deaminating)(flavin-containing) (rxn12039_c0), EC 1.4.3.21, 1.4.3.4, 1.4.3.9
   H2O + O2 + Demethylcitalopram → H2O2 + Methanamine + Citalopram aldehyde  (cytosol)
   Genes: NC_010628_1_6115569_6113656